AGORA2 Bacillus cereus ISP3191: Fluorobenzoate degradation
Organism: Bacillus cereus ISP3191
3 reactions and 1 gene.

1. 3-fluorocyclohexadiene-cis,cis-1,2-diol-1-carboxylate:NAD+oxidoreductase (decarboxylating)
   3-Fluorocyclohexadiene-cis,cis-1,2-diol-1-carboxylate + NAD+ => 3-Fluorocatechol + CO2 + NADH  (cytosol)
   Genes: WP_001100506.1

2. 4-fluorocyclohexadiene-cis,cis-1,2-diol-1-carboxylate:NAD+oxidoreductase (decarboxylating)
   4-Fluorocyclohexadiene-cis,cis-1,2-diol-1-carboxylate + NAD+ <=> 4-Fluorocatechol + CO2 + NADH  (cytosol)
   Genes: WP_001100506.1

3. 5-Fluorocyclohexadiene-cis,cis-1,2-diol-1-carboxylate:NAD+oxidoreductase (decarboxylating)
   5-Fluorocyclohexadiene-cis,cis-1,2-diol-1-carboxylate + NAD+ <=> 4-Fluorocatechol + CO2 + NADH  (cytosol)
   Genes: WP_001100506.1